A KEGG organism pathway
Organism: Amycolatopsis sp. EV170708-02-1 (Prokaryotes > Bacteria > Actinomycetota > Amycolatopsis) (part 5 of 9)
The steps and any description are KEGG's general ones. This genome's genes are matched to them by orthology.

[Reaction sequence 84]
3. 2-Methylmaleate <=> D-erythro-3-Methylmalate. 2-Methylmaleate + H2O <=> D-erythro-3-Methylmalate (R03898, EC 4.2.1.35). Catalysed by 3-isopropylmalate/(R)-2-methylmalate dehydratase large subunit: leuC; 3-isopropylmalate/(R)-2-methylmalate dehydratase small subunit: leuD.
4. D-erythro-3-Methylmalate <=> 2-Oxobutanoate. 2-Oxobutanoate + CO2 + NADH + H+ <=> D-erythro-3-Methylmalate + NAD+ (R00994, EC 1.1.1.85). Catalysed by 3-isopropylmalate dehydrogenase: MJQ72_18410.

[Reaction sequence 85 (genes listed for only part of it)]
1. Nicotinate <=> 6-Hydroxynicotinate. Reaction R09473. No gene is listed for this step.
2. 6-Hydroxynicotinate <=> 2,5-Dihydroxypyridine. Reaction R08764. No gene is listed for this step.
3. 2,5-Dihydroxypyridine <=> N-Formylmaleamic acid. 2,5-Dihydroxypyridine + Oxygen <=> N-Formylmaleamic acid (R09125, EC 1.13.11.9). Catalysed by 2,5-dihydroxypyridine 5,6-dioxygenase: MJQ72_22195.
4. N-Formylmaleamic acid <=> Maleamate. N-Formylmaleamic acid + H2O <=> Maleamate + Formate (R09126, EC 3.5.1.106). Catalysed by N-formylmaleamate deformylase: MJQ72_22150.
5. Maleamate <=> Maleic acid. Reaction R03540. No gene is listed for this step.
6. Maleic acid <=> Fumarate (R01087, EC 5.2.1.1). Catalysed by maleate isomerase: MJQ72_16120, MJQ72_22190, MJQ72_29335.

[Reaction sequence 86 (genes listed for only part of it)]
1. Catechol <=> cis,cis-Muconate. Catechol + Oxygen <=> cis,cis-Muconate (R00817, EC 1.13.11.1). Catalysed by catechol 1,2-dioxygenase: catA (MJQ72_08205).
2. cis,cis-Muconate <=> (S)-5-Oxo-2,5-dihydrofuran-2-acetate. Reaction R06989. No gene is listed for this step.
3. (S)-5-Oxo-2,5-dihydrofuran-2-acetate <=> 2-Oxo-2,3-dihydrofuran-5-acetate (R06990, EC 5.3.3.4). Catalysed by muconolactone D-isomerase: catC (MJQ72_08200).
4. 2-Oxo-2,3-dihydrofuran-5-acetate <=> 3-Oxoadipate. 2-Oxo-2,3-dihydrofuran-5-acetate + H2O <=> 3-Oxoadipate (R02991, EC 3.1.1.24). Catalysed by 3-oxoadipate enol-lactonase: MJQ72_21750, MJQ72_26240, pcaD (MJQ72_29430).

[Reaction sequence 87 (genes listed for only part of it)]
1. dTDP-4-oxo-6-deoxy-D-glucose <=> dTDP-3,4-dioxo-2,6-dideoxy-D-glucose. dTDP-4-oxo-6-deoxy-D-glucose <=> dTDP-3,4-dioxo-2,6-dideoxy-D-glucose + H2O (R05518, EC 4.2.1.159). Catalysed by dTDP-4-dehydro-6-deoxy-alpha-D-glucopyranose 2,3-dehydratase: MJQ72_33890.
2. dTDP-3,4-dioxo-2,6-dideoxy-D-glucose <=> dTDP-3-amino-2,3,6-trideoxy-4-keto-D-glucose. dTDP-3,4-dioxo-2,6-dideoxy-D-glucose + L-Glutamate <=> dTDP-3-amino-2,3,6-trideoxy-4-keto-D-glucose + 2-Oxoglutarate (R06631, EC 2.6.1.-). Catalysed by dTDP-3-amino-2,3,6-trideoxy-4-keto-D-glucose/dTDP-3-amino-3,4,6-trideoxy-alpha-D-glucose/dTDP-2,6-dideoxy-D-kanosamine transaminase: MJQ72_33880.
3. dTDP-3-amino-2,3,6-trideoxy-4-keto-D-glucose <=> dTDP-3-N,N-dimethylamino-2,3,6-trideoxy-4-keto-D-glucose. Reaction R11045. No gene is listed for this step.
4. dTDP-3-N,N-dimethylamino-2,3,6-trideoxy-4-keto-D-glucose <=> dTDP-3-N,N-dimethylamino-4-oxo-2,3,6-trideoxy-L-allose (R11046, EC 5.1.3.-). Catalysed by 5-epimerase: MJQ72_15765, MJQ72_33875.
5. dTDP-3-N,N-dimethylamino-4-oxo-2,3,6-trideoxy-L-allose <=> dTDP-L-megosamine. Reaction R11047. No gene is listed for this step.

[Reaction sequence 88 (genes listed for only part of it)]
1. Glycine + NAD+ <=> ADP-5-ethyl-4-methylthiazole-2-carboxylate. Reaction R12026. No gene is listed for this step.
2. ADP-5-ethyl-4-methylthiazole-2-carboxylate <=> 2-(2-Carboxy-4-methylthiazol-5-yl)ethyl phosphate. Reaction R10711. No gene is listed for this step.
3. New starting compound: Aminoimidazole ribotide <=> 4-Amino-2-methyl-5-(phosphooxymethyl)pyrimidine. Reaction R03472. No gene is listed for this step.
4. 4-Amino-2-methyl-5-(phosphooxymethyl)pyrimidine <=> 4-Amino-5-hydroxymethyl-2-methylpyrimidine diphosphate. ATP + 4-Amino-2-methyl-5-(phosphooxymethyl)pyrimidine <=> ADP + 4-Amino-5-hydroxymethyl-2-methylpyrimidine diphosphate (R04509, EC 2.7.4.7). Catalysed by hydroxymethylpyrimidine/phosphomethylpyrimidine kinase: thiD (MJQ72_12815).
5. 4-Amino-5-hydroxymethyl-2-methylpyrimidine diphosphate + 2-(2-Carboxy-4-methylthiazol-5-yl)ethyl phosphate <=> Thiamin monophosphate. 4-Amino-5-hydroxymethyl-2-methylpyrimidine diphosphate + 2-(2-Carboxy-4-methylthiazol-5-yl)ethyl phosphate <=> Thiamin monophosphate + Diphosphate + CO2 (R10712, EC 2.5.1.3). Catalysed by thiamine-phosphate pyrophosphorylase: thiE (MJQ72_12785).
6. Thiamin monophosphate <=> Thiamin diphosphate. ATP + Thiamin monophosphate <=> ADP + Thiamin diphosphate (R00617, EC 2.7.4.16). Catalysed by thiamine-monophosphate kinase: MJQ72_02190, MJQ72_29970.

[Reaction sequence 89 (genes listed for only part of it)]
1. 5-(2-Hydroxyethyl)-4-methylthiazole <=> 4-Methyl-5-(2-phosphooxyethyl)thiazole. Reaction R04448. No gene is listed for this step.
2. New starting compound: 4-Amino-5-hydroxymethyl-2-methylpyrimidine <=> 4-Amino-2-methyl-5-(phosphooxymethyl)pyrimidine. ATP + 4-Amino-5-hydroxymethyl-2-methylpyrimidine <=> ADP + 4-Amino-2-methyl-5-(phosphooxymethyl)pyrimidine (R03471, EC 2.7.1.49). Catalysed by hydroxymethylpyrimidine/phosphomethylpyrimidine kinase: thiD.
3. 4-Amino-2-methyl-5-(phosphooxymethyl)pyrimidine <=> 4-Amino-5-hydroxymethyl-2-methylpyrimidine diphosphate. Reaction R04509 (thiD), as in step 4 of reaction sequence 88.
4. 4-Amino-5-hydroxymethyl-2-methylpyrimidine diphosphate + 4-Methyl-5-(2-phosphooxyethyl)thiazole <=> Thiamin monophosphate. 4-Amino-5-hydroxymethyl-2-methylpyrimidine diphosphate + 4-Methyl-5-(2-phosphooxyethyl)thiazole <=> Diphosphate + Thiamin monophosphate (R03223, EC 2.5.1.3). Catalysed by thiamine-phosphate pyrophosphorylase: thiE.

[Reaction sequence 90]
1. Nitrate <=> Nitrite. Nitrite + Acceptor + H2O <=> Nitrate + Reduced acceptor (R00798, EC 1.7.99.-). Catalysed by assimilatory nitrate reductase electron transfer subunit: MJQ72_35900; assimilatory nitrate reductase catalytic subunit: MJQ72_35905.
2. Nitrite <=> Ammonia. Ammonia + 3 NAD+ + 2 H2O <=> Nitrite + 3 NADH + 3 H+ (R00787, EC 1.7.1.15). Catalysed by nitrite reductase (NADH) large subunit: nirB (MJQ72_35890); nitrite reductase (NADH) small subunit: nirD (MJQ72_35885).

[Reaction sequence 91 (genes listed for only part of it)]
1. Toluene <=> Benzyl alcohol. Benzyl alcohol + 2 Oxidized ferredoxin + H2O <=> Toluene + Oxygen + 2 Reduced ferredoxin + 2 H+ (R02550, EC 1.14.13.-). Catalysed by toluene monooxygenase system protein A: MJQ72_20550; toluene monooxygenase system protein B: MJQ72_20545; toluene monooxygenase system ferredoxin subunit: MJQ72_20530; toluene monooxygenase system protein D: MJQ72_20540; toluene monooxygenase system protein E: MJQ72_20535.
2. Benzyl alcohol <=> Benzaldehyde. Reaction R01763. No gene is listed for this step.
3. Benzaldehyde <=> Benzoate. Benzaldehyde + NAD+ + H2O <=> Benzoate + NADH + H+ (R01419, EC 1.2.1.28). Catalysed by benzaldehyde dehydrogenase (NAD): MJQ72_36905.

[Reaction sequence 92 (genes listed for only part of it)]
1. Lycopene <=> gamma-Carotene (R05341, EC 5.5.1.19). Catalysed by lycopene beta-cyclase: MJQ72_02565.
2. gamma-Carotene <=> beta-Carotene (R03824, EC 5.5.1.19). Catalysed by lycopene beta-cyclase: MJQ72_02565.
3. beta-Carotene => beta-Cryptoxanthin. Reaction R07558. No gene is listed for this step.
4. beta-Cryptoxanthin => Zeaxanthin. Reaction R07559. No gene is listed for this step.

[Reaction sequence 93 (genes listed for only part of it)]
1. D-Fructose 6-phosphate <=> D-Mannose 6-phosphate. D-Mannose 6-phosphate <=> D-Fructose 6-phosphate (R00772, EC 5.3.1.8). Catalysed by mannose-6-phosphate isomerase: manA (MJQ72_15515), MJQ72_17830.
2. D-Mannose 6-phosphate <=> D-Mannose 1-phosphate (R01818, EC 5.4.2.8). Catalysed by phosphomannomutase: MJQ72_15500, MJQ72_37015.
3. D-Mannose 1-phosphate <=> GDP-mannose. Reaction R00885. No gene is listed for this step.

[Further reactions]
  Acetoacetyl-[acp] <=> (3R)-3-Hydroxybutanoyl-[acyl-carrier protein]. (3R)-3-Hydroxybutanoyl-[acyl-carrier protein] + NADP+ <=> Acetoacetyl-[acp] + NADPH + H+ (R04533, EC 1.1.1.100). Catalysed by 3-oxoacyl-[acyl-carrier protein] reductase: fabG, MJQ72_04295, MJQ72_07015, MJQ72_07335, MJQ72_09420, MJQ72_31180, MJQ72_34285, MJQ72_40225, MJQ72_40705, MJQ72_42065, MJQ72_42625.
  (3R)-3-Hydroxybutanoyl-[acyl-carrier protein] <=> But-2-enoyl-[acyl-carrier protein]. (3R)-3-Hydroxybutanoyl-[acyl-carrier protein] <=> But-2-enoyl-[acyl-carrier protein] + H2O (R04428, EC 4.2.1.59). Catalysed by 3-hydroxyacyl-[acyl-carrier-protein] dehydratase: MJQ72_16600, MJQ72_16605.
  Butyryl-[acp] + Malonyl-[acyl-carrier protein] <=> 3-Oxohexanoyl-[acp]. Butyryl-[acp] + Malonyl-[acyl-carrier protein] <=> 3-Oxohexanoyl-[acp] + CO2 + Acyl-carrier protein (R04952, EC 2.3.1.179). Catalysed by 3-oxoacyl-[acyl-carrier-protein] synthase II: MJQ72_16615, MJQ72_16630, MJQ72_28320, MJQ72_34830.
  3-Oxohexanoyl-[acp] <=> (3R)-3-Hydroxyhexanoyl-[acyl-carrier protein]. (3R)-3-Hydroxyhexanoyl-[acyl-carrier protein] + NADP+ <=> 3-Oxohexanoyl-[acp] + NADPH + H+ (R04953, EC 1.1.1.100). Catalysed by 3-oxoacyl-[acyl-carrier protein] reductase: fabG, MJQ72_04295, MJQ72_07015, MJQ72_07335, MJQ72_09420, MJQ72_31180, MJQ72_34285, MJQ72_40225, MJQ72_40705, MJQ72_42065, MJQ72_42625.
  (3R)-3-Hydroxyhexanoyl-[acyl-carrier protein] <=> trans-Hex-2-enoyl-[acp]. (3R)-3-Hydroxyhexanoyl-[acyl-carrier protein] <=> trans-Hex-2-enoyl-[acp] + H2O (R04954, EC 4.2.1.59). Catalysed by 3-hydroxyacyl-[acyl-carrier-protein] dehydratase: MJQ72_16600, MJQ72_16605.
  Hexanoyl-[acp] + Malonyl-[acyl-carrier protein] <=> 3-Oxooctanoyl-[acp]. Hexanoyl-[acp] + Malonyl-[acyl-carrier protein] <=> 3-Oxooctanoyl-[acp] + CO2 + Acyl-carrier protein (R04957, EC 2.3.1.179). Catalysed by 3-oxoacyl-[acyl-carrier-protein] synthase II: MJQ72_16615, MJQ72_16630, MJQ72_28320, MJQ72_34830.
  3-Oxooctanoyl-[acp] <=> (3R)-3-Hydroxyoctanoyl-[acyl-carrier protein]. (3R)-3-Hydroxyoctanoyl-[acyl-carrier protein] + NADP+ <=> 3-Oxooctanoyl-[acp] + NADPH + H+ (R04536, EC 1.1.1.100). Catalysed by 3-oxoacyl-[acyl-carrier protein] reductase: fabG, MJQ72_04295, MJQ72_07015, MJQ72_07335, MJQ72_09420, MJQ72_31180, MJQ72_34285, MJQ72_40225, MJQ72_40705, MJQ72_42065, MJQ72_42625.
  (3R)-3-Hydroxyoctanoyl-[acyl-carrier protein] <=> trans-Oct-2-enoyl-[acp]. (3R)-3-Hydroxyoctanoyl-[acyl-carrier protein] <=> trans-Oct-2-enoyl-[acp] + H2O (R04537, EC 4.2.1.59). Catalysed by 3-hydroxyacyl-[acyl-carrier-protein] dehydratase: MJQ72_16600, MJQ72_16605.
  Octanoyl-[acp] + Malonyl-[acyl-carrier protein] <=> 3-Oxodecanoyl-[acp]. Octanoyl-[acp] + Malonyl-[acyl-carrier protein] <=> 3-Oxodecanoyl-[acp] + CO2 + Acyl-carrier protein (R04960, EC 2.3.1.179). Catalysed by 3-oxoacyl-[acyl-carrier-protein] synthase II: MJQ72_16615, MJQ72_16630, MJQ72_28320, MJQ72_34830.
  3-Oxodecanoyl-[acp] <=> (3R)-3-Hydroxydecanoyl-[acyl-carrier protein]. (3R)-3-Hydroxydecanoyl-[acyl-carrier protein] + NADP+ <=> 3-Oxodecanoyl-[acp] + NADPH (R04534, EC 1.1.1.100). Catalysed by 3-oxoacyl-[acyl-carrier protein] reductase: fabG, MJQ72_04295, MJQ72_07015, MJQ72_07335, MJQ72_09420, MJQ72_31180, MJQ72_34285, MJQ72_40225, MJQ72_40705, MJQ72_42065, MJQ72_42625.
  (3R)-3-Hydroxydecanoyl-[acyl-carrier protein] <=> trans-Dec-2-enoyl-[acp]. (3R)-3-Hydroxydecanoyl-[acyl-carrier protein] <=> trans-Dec-2-enoyl-[acp] + H2O (R04535, EC 4.2.1.59). Catalysed by 3-hydroxyacyl-[acyl-carrier-protein] dehydratase: MJQ72_16600, MJQ72_16605.
  Decanoyl-[acp] + Malonyl-[acyl-carrier protein] <=> 3-Oxododecanoyl-[acp]. Decanoyl-[acp] + Malonyl-[acyl-carrier protein] <=> 3-Oxododecanoyl-[acp] + CO2 + Acyl-carrier protein (R04963, EC 2.3.1.179). Catalysed by 3-oxoacyl-[acyl-carrier-protein] synthase II: MJQ72_16615, MJQ72_16630, MJQ72_28320, MJQ72_34830.
  3-Oxododecanoyl-[acp] <=> (3R)-3-Hydroxydodecanoyl-[acyl-carrier protein]. (3R)-3-Hydroxydodecanoyl-[acyl-carrier protein] + NADP+ <=> 3-Oxododecanoyl-[acp] + NADPH + H+ (R04964, EC 1.1.1.100). Catalysed by 3-oxoacyl-[acyl-carrier protein] reductase: fabG, MJQ72_04295, MJQ72_07015, MJQ72_07335, MJQ72_09420, MJQ72_31180, MJQ72_34285, MJQ72_40225, MJQ72_40705, MJQ72_42065, MJQ72_42625.
  (3R)-3-Hydroxydodecanoyl-[acyl-carrier protein] <=> trans-Dodec-2-enoyl-[acp]. (3R)-3-Hydroxydodecanoyl-[acyl-carrier protein] <=> trans-Dodec-2-enoyl-[acp] + H2O (R04965, EC 4.2.1.59). Catalysed by 3-hydroxyacyl-[acyl-carrier-protein] dehydratase: MJQ72_16600, MJQ72_16605.
  Dodecanoyl-[acyl-carrier protein] + Malonyl-[acyl-carrier protein] <=> 3-Oxotetradecanoyl-[acp]. Dodecanoyl-[acyl-carrier protein] + Malonyl-[acyl-carrier protein] <=> 3-Oxotetradecanoyl-[acp] + CO2 + Acyl-carrier protein (R04726, EC 2.3.1.179). Catalysed by 3-oxoacyl-[acyl-carrier-protein] synthase II: MJQ72_16615, MJQ72_16630, MJQ72_28320, MJQ72_34830.
  3-Oxotetradecanoyl-[acp] <=> (3R)-3-Hydroxytetradecanoyl-[acyl-carrier protein]. (3R)-3-Hydroxytetradecanoyl-[acyl-carrier protein] + NADP+ <=> 3-Oxotetradecanoyl-[acp] + NADPH + H+ (R04566, EC 1.1.1.100). Catalysed by 3-oxoacyl-[acyl-carrier protein] reductase: fabG, MJQ72_04295, MJQ72_07015, MJQ72_07335, MJQ72_09420, MJQ72_31180, MJQ72_34285, MJQ72_40225, MJQ72_40705, MJQ72_42065, MJQ72_42625.
  (3R)-3-Hydroxytetradecanoyl-[acyl-carrier protein] <=> trans-Tetradec-2-enoyl-[acp]. (3R)-3-Hydroxytetradecanoyl-[acyl-carrier protein] <=> trans-Tetradec-2-enoyl-[acp] + H2O (R04568, EC 4.2.1.59). Catalysed by 3-hydroxyacyl-[acyl-carrier-protein] dehydratase: MJQ72_16600, MJQ72_16605.
  Tetradecanoyl-[acp] + Malonyl-[acyl-carrier protein] <=> 3-Oxohexadecanoyl-[acp]. Tetradecanoyl-[acp] + Malonyl-[acyl-carrier protein] <=> 3-Oxohexadecanoyl-[acp] + CO2 + Acyl-carrier protein (R04968, EC 2.3.1.179). Catalysed by 3-oxoacyl-[acyl-carrier-protein] synthase II: MJQ72_16615, MJQ72_16630, MJQ72_28320, MJQ72_34830.
  3-Oxohexadecanoyl-[acp] <=> (3R)-3-Hydroxypalmitoyl-[acyl-carrier protein]. (3R)-3-Hydroxypalmitoyl-[acyl-carrier protein] + NADP+ <=> 3-Oxohexadecanoyl-[acp] + NADPH + H+ (R04543, EC 1.1.1.100). Catalysed by 3-oxoacyl-[acyl-carrier protein] reductase: fabG, MJQ72_04295, MJQ72_07015, MJQ72_07335, MJQ72_09420, MJQ72_31180, MJQ72_34285, MJQ72_40225, MJQ72_40705, MJQ72_42065, MJQ72_42625.
  (3R)-3-Hydroxypalmitoyl-[acyl-carrier protein] <=> trans-Hexadec-2-enoyl-[acp]. (3R)-3-Hydroxypalmitoyl-[acyl-carrier protein] <=> trans-Hexadec-2-enoyl-[acp] + H2O (R04544, EC 4.2.1.59). Catalysed by 3-hydroxyacyl-[acyl-carrier-protein] dehydratase: MJQ72_16600, MJQ72_16605.
  (25R)-3alpha,7alpha,12alpha-Trihydroxy-5beta-cholestan-26-oyl-CoA <=> (25S)-3alpha,7alpha,12alpha-Trihydroxy-5beta-cholestan-26-oyl-CoA (R08734, EC 5.1.99.4). Catalysed by alpha-methylacyl-CoA racemase: MJQ72_04635.
  (25R)-3alpha,7alpha-Dihydroxy-5beta-cholestanoyl-CoA <=> (25S)-3alpha,7alpha-Dihydroxy-5beta-cholestanoyl-CoA (R08739, EC 5.1.99.4). Catalysed by alpha-methylacyl-CoA racemase: MJQ72_04635.
  3-Oxopropanoate <=> 3-Hydroxypropanoate. 3-Hydroxypropanoate + NADP+ <=> 3-Oxopropanoate + NADPH + H+ (R09289, EC 1.1.1.-). Catalysed by 3-hydroxypropanoate dehydrogenase: MJQ72_21425; 3-hydroxy acid dehydrogenase / malonic semialdehyde reductase: MJQ72_31975.
  3-Hydroxypropionyl-CoA <=> Propenoyl-CoA. 3-Hydroxypropionyl-CoA <=> Propenoyl-CoA + H2O (R03045, EC 4.2.1.17). Catalysed by enoyl-CoA hydratase: MJQ72_17900, MJQ72_38860; 3-hydroxyacyl-CoA dehydrogenase / enoyl-CoA hydratase / 3-hydroxybutyryl-CoA epimerase: MJQ72_16005.
  3-Methylfumaryl-CoA <=> (3S)-Citramalyl-CoA. 3-Methylfumaryl-CoA + H2O <=> (3S)-Citramalyl-CoA (R09282, EC 4.2.1.153). Catalysed by 3-methylfumaryl-CoA hydratase: MJQ72_22930.
  (3S)-Citramalyl-CoA <=> Acetyl-CoA + Pyruvate (R00237, EC 4.1.3.25). Catalysed by malyl-CoA/(S)-citramalyl-CoA lyase: MJQ72_41465.
  7,9,12-Octaketide intermediate 3 <=> Octaketide bicyclic intermediate. 7,9,12-Octaketide intermediate 3 <=> Octaketide bicyclic intermediate + H2O (R09305, EC 4.-.-.-). Catalysed by cyclase: MJQ72_39610.
  Long-chain trans-2-enoyl-[acyl-carrier protein] => Long-chain acyl-[acyl-carrier protein]. Long-chain acyl-[acyl-carrier protein] + NAD+ <=> Long-chain trans-2-enoyl-[acyl-carrier protein] + NADH + H+ (R13261, EC 1.3.1.118). Catalysed by meromycolic acid enoyl-[acyl-carrier protein] reductase: fabI (MJQ72_09415).
  Very-long-chain trans-2-enoyl-[acyl-carrier protein] => Very-long-chain acyl-[acyl-carrier protein]. Very-long-chain acyl-[acyl-carrier protein] + NAD+ <=> Very-long-chain trans-2-enoyl-[acyl-carrier protein] + NADH + H+ (R13265, EC 1.3.1.118). Catalysed by meromycolic acid enoyl-[acyl-carrier protein] reductase: fabI.
  Ultra-long-chain mono-unsaturated trans-2-enoyl-[acyl-carrier protein] <=> Ultra-long-chain mono-unsaturated acyl-[acyl-carrier protein]. Ultra-long-chain mono-unsaturated acyl-[acyl-carrier protein] + NAD+ <=> Ultra-long-chain mono-unsaturated trans-2-enoyl-[acyl-carrier protein] + NADH + H+ (R13269, EC 1.3.1.118). Catalysed by meromycolic acid enoyl-[acyl-carrier protein] reductase: fabI.
  Ultra-long-chain di-unsaturated trans-2-enoyl-[acyl-carrier protein] <=> Ultra-long-chain di-unsaturated acyl-[acyl-carrier protein]. Ultra-long-chain di-unsaturated acyl-[acyl-carrier protein] + NAD+ <=> Ultra-long-chain di-unsaturated trans-2-enoyl-[acyl-carrier protein] + NADH + H+ (R13273, EC 1.3.1.118). Catalysed by meromycolic acid enoyl-[acyl-carrier protein] reductase: fabI.
  OPC8-CoA <=> trans-2-Enoyl-OPC8-CoA. OPC8-CoA + FAD <=> trans-2-Enoyl-OPC8-CoA + FADH2 (R07888, EC 1.3.3.6). Catalysed by acyl-CoA oxidase: MJQ72_15105.
  3-Oxo-OPC8-CoA <=> OPC6-CoA. OPC6-CoA + Acetyl-CoA <=> CoA + 3-Oxo-OPC8-CoA (R07891, EC 2.3.1.16). Catalysed by acetyl-CoA acyltransferase: MJQ72_03690, MJQ72_04150, MJQ72_04285, MJQ72_08940, MJQ72_16585, MJQ72_34960.
  OPC6-CoA <=> trans-2-Enoyl-OPC6-CoA. OPC6-CoA + FAD <=> trans-2-Enoyl-OPC6-CoA + FADH2 (R07892, EC 1.3.3.6). Catalysed by acyl-CoA oxidase: MJQ72_15105.
  3-Oxo-OPC6-CoA <=> OPC4-CoA. OPC4-CoA + Acetyl-CoA <=> CoA + 3-Oxo-OPC6-CoA (R07895, EC 2.3.1.16). Catalysed by acetyl-CoA acyltransferase: MJQ72_03690, MJQ72_04150, MJQ72_04285, MJQ72_08940, MJQ72_16585, MJQ72_34960.
  OPC4-CoA <=> trans-2-Enoyl-OPC4-CoA. OPC4-CoA + FAD <=> trans-2-Enoyl-OPC4-CoA + FADH2 (R07896, EC 1.3.3.6). Catalysed by acyl-CoA oxidase: MJQ72_15105.
  3-Oxo-OPC4-CoA <=> (+)-7-Isojasmonic acid CoA. (+)-7-Isojasmonic acid CoA + Acetyl-CoA <=> CoA + 3-Oxo-OPC4-CoA (R07899, EC 2.3.1.16). Catalysed by acetyl-CoA acyltransferase: MJQ72_03690, MJQ72_04150, MJQ72_04285, MJQ72_08940, MJQ72_16585, MJQ72_34960.
  (2S)-Ethylmalonyl-CoA <=> (2R)-Ethylmalonyl-CoA (R09979, EC 5.1.99.1). Catalysed by methylmalonyl-CoA/ethylmalonyl-CoA epimerase: mce.
  (2R)-Ethylmalonyl-CoA <=> (2S)-Methylsuccinyl-CoA (R09292, EC 5.4.99.63). Catalysed by ethylmalonyl-CoA mutase: MJQ72_16915.
  D-Erythrose 4-phosphate + Glycerone phosphate <=> Sedoheptulose 1,7-bisphosphate. Sedoheptulose 1,7-bisphosphate <=> Glycerone phosphate + D-Erythrose 4-phosphate (R01829, EC 4.1.2.13). Catalysed by fructose-bisphosphate aldolase, class II: MJQ72_24385, fbaA.
  Cobalt-sirohydrochlorin <=> Cobalt-factor III. Cobalt-sirohydrochlorin + S-Adenosyl-L-methionine <=> Cobalt-factor III + S-Adenosyl-L-homocysteine (R05808, EC 2.1.1.151). Catalysed by precorrin-2 C20-methyltransferase / precorrin-3B C17-methyltransferase: MJQ72_32680.
  Cobalt-precorrin 4 <=> Cobalt-precorrin 5A. Cobalt-precorrin 4 + S-Adenosyl-L-methionine <=> Cobalt-precorrin 5A + S-Adenosyl-L-homocysteine (R05810, EC 2.1.1.271). Catalysed by precorrin-4/cobalt-precorrin-4 C11-methyltransferase: cobM.
  Cobalt-precorrin 6 <=> Cobalt-dihydro-precorrin 6. Cobalt-precorrin 6 + NADH + H+ <=> Cobalt-dihydro-precorrin 6 + NAD+ (R05812, EC 1.3.1.106). Catalysed by precorrin-6A/cobalt-precorrin-6A reductase: MJQ72_32655.
  Cobalt-dihydro-precorrin 6 <=> Cobalt-precorrin 7. Cobalt-dihydro-precorrin 6 + S-Adenosyl-L-methionine <=> Cobalt-precorrin 7 + S-Adenosyl-L-homocysteine + CO2 (R07774, EC 2.1.1.196). Catalysed by precorrin-6B C5,15-methyltransferase / cobalt-precorrin-6B C5,C15-methyltransferase: cbiE.
  Cobalt-precorrin 7 <=> Cobalt-precorrin 8. Cobalt-precorrin 7 + S-Adenosyl-L-methionine <=> Cobalt-precorrin 8 + S-Adenosyl-L-homocysteine (R07775, EC 2.1.1.289). Catalysed by precorrin-6B C5,15-methyltransferase / cobalt-precorrin-6B C5,C15-methyltransferase: cbiE.
  Cobalt-precorrin 8 <=> Cobyrinate (R05814, EC 5.4.99.60). Catalysed by precorrin-8X/cobalt-precorrin-8 methylmutase: MJQ72_32685.
  Cobyrinate <=> Cob(II)yrinate a,c diamide. Cobyrinate + 2 L-Glutamine + 2 ATP + 2 H2O <=> Cob(II)yrinate a,c diamide + 2 L-Glutamate + 2 ADP + 2 Orthophosphate (R05815, EC 6.3.5.11). Catalysed by cobyrinic acid a,c-diamide synthase: MJQ72_32625.
  Geranylgeranyl diphosphate <=> Prephytoene diphosphate. 2 Geranylgeranyl diphosphate <=> Diphosphate + Prephytoene diphosphate (R02065, EC 2.5.1.32). Catalysed by 15-cis-phytoene synthase: MJQ72_05345.
  Prephytoene diphosphate <=> 15-cis-Phytoene. Prephytoene diphosphate <=> Diphosphate + 15-cis-Phytoene (R04218, EC 2.5.1.32). Catalysed by 15-cis-phytoene synthase: MJQ72_05345.
  Chorismate <=> 2-Amino-2-deoxyisochorismate. 2-Amino-2-deoxyisochorismate + L-Glutamate <=> Chorismate + L-Glutamine (R08956, EC 2.6.1.86). Catalysed by 2-amino-4-deoxychorismate synthase: MJQ72_33485.
  2-Amino-2-deoxyisochorismate <=> (5S,6S)-6-Amino-5-hydroxycyclohexa-1,3-diene-1-carboxylate. 2-Amino-2-deoxyisochorismate + H2O <=> (5S,6S)-6-Amino-5-hydroxycyclohexa-1,3-diene-1-carboxylate + Pyruvate (R11463, EC 3.3.2.15). Catalysed by trans-2,3-dihydro-3-hydroxyanthranilic acid synthase: MJQ72_33490.
  Phenazine-1-carboxylate <=> 5-Methylphenazine-1-carboxylate. S-Adenosyl-L-methionine + Phenazine-1-carboxylate + H+ <=> S-Adenosyl-L-homocysteine + 5-Methylphenazine-1-carboxylate (R11533, EC 2.1.1.327). Catalysed by phenazine-1-carboxylate N-methyltransferase: MJQ72_02245.
  5-Methylphenazine-1-carboxylate <=> Pyocyanine. 5-Methylphenazine-1-carboxylate + NADH + Oxygen <=> Pyocyanine + NAD+ + CO2 + H2O (R11346, EC 1.14.13.218). Catalysed by 5-methylphenazine-1-carboxylate 1-monooxygenase: MJQ72_18860.
  Dolichyl phosphate D-mannose + [Protein]-L-serine <=> (Man)1 (Ser/Thr)1. Dolichyl phosphate D-mannose + [Protein]-L-serine <=> Dolichyl phosphate + G13027 (R07620, EC 2.4.1.109). Catalysed by dolichyl-phosphate-mannose-protein mannosyltransferase: MJQ72_14440.
  L-Lysine <=> D-Lysine (R00460, EC 5.1.1.10). Catalysed by amino-acid racemase: MJQ72_17190.
  L-2-Aminoadipate <=> 2-Oxoadipate. L-2-Aminoadipate + 2-Oxoglutarate <=> 2-Oxoadipate + L-Glutamate (R01939, EC 2.6.1.39). Catalysed by 2-aminoadipate transaminase: MJQ72_10680, MJQ72_19575, MJQ72_41915.
  D-Glycerate <=> 2-Phospho-D-glycerate. D-Glycerate + ATP <=> 2-Phospho-D-glycerate + ADP (R08572, EC 2.7.1.165). Catalysed by glycerate 2-kinase: MJQ72_29490, MJQ72_32730.
  UDP-N-acetyl-alpha-D-glucosamine <=> UDP-3-O-(3-hydroxytetradecanoyl)-N-acetylglucosamine. (3R)-3-Hydroxytetradecanoyl-[acyl-carrier protein] + UDP-N-acetyl-alpha-D-glucosamine <=> Acyl-carrier protein + UDP-3-O-(3-hydroxytetradecanoyl)-N-acetylglucosamine (R04567, EC 2.3.1.129). Catalysed by UDP-N-acetylglucosamine acyltransferase: MJQ72_40715.
  Uridine <=> alpha-D-Ribose 1-phosphate. Uridine + Orthophosphate <=> Uracil + alpha-D-Ribose 1-phosphate (R01876, EC 2.4.2.3). Catalysed by uridine phosphorylase: MJQ72_03330.
  D-Ribulose 1-phosphate <=> Glycerone phosphate. D-Ribulose 1-phosphate <=> Glycerone phosphate + Glycolaldehyde (R12696, EC 4.1.2.17). Catalysed by L-fuculose-phosphate aldolase: MJQ72_12220.
  1-Deoxy-D-xylulose 5-phosphate + Iminoglycine + Thiocarboxy-[sulfur-carrier protein] <=> 2-[(2R,5Z)-2-Carboxy-4-methylthiazol-5(2H)-ylidene]ethyl phosphate. 1-Deoxy-D-xylulose 5-phosphate + Iminoglycine + Thiocarboxy-[sulfur-carrier protein] <=> 2-[(2R,5Z)-2-Carboxy-4-methylthiazol-5(2H)-ylidene]ethyl phosphate + Sulfur-carrier protein + 2 H2O (R10247, EC 2.8.1.10). Catalysed by thiazole synthase: MJQ72_12800.
  2-Methoxy-6-all-trans-polyprenyl-1,4-benzoquinol <=> 5-Methoxy-2-methyl-3-(all-trans-polyprenyl)benzene-1,4-diol. S-Adenosyl-L-methionine + 2-Methoxy-6-all-trans-polyprenyl-1,4-benzoquinol <=> S-Adenosyl-L-homocysteine + 5-Methoxy-2-methyl-3-(all-trans-polyprenyl)benzene-1,4-diol (R09737, EC 2.1.1.201). Catalysed by demethylmenaquinone methyltransferase / 2-methoxy-6-polyprenyl-1,4-benzoquinol methylase: MJQ72_39075.
  UDP-glucose <=> UDP-glucuronate. UDP-glucose + H2O + 2 NAD+ <=> UDP-glucuronate + 2 NADH + 2 H+ (R00286, EC 1.1.1.22). Catalysed by UDPglucose 6-dehydrogenase: MJQ72_16325, MJQ72_25535, MJQ72_41310.
  D-Xylulose <=> D-Xylulose 5-phosphate. ATP + D-Xylulose <=> ADP + D-Xylulose 5-phosphate (R01639, EC 2.7.1.17). Catalysed by xylulokinase: MJQ72_24125, xylB (MJQ72_37865).
  trans-Cinnamate <=> cis-3-(3-Carboxyethenyl)-3,5-cyclohexadiene-1,2-diol. trans-Cinnamate + Oxygen + NADH + H+ <=> cis-3-(3-Carboxyethenyl)-3,5-cyclohexadiene-1,2-diol + NAD+ (R06783, EC 1.14.12.19). Catalysed by 3-phenylpropionate/trans-cinnamate dioxygenase ferredoxin reductase component: MJQ72_00770, MJQ72_20525, MJQ72_29580; 3-phenylpropionate/trans-cinnamate dioxygenase ferredoxin component: MJQ72_15595.
  p-Tolualdehyde <=> Toluate. p-Tolualdehyde + NADP+ + H2O <=> Toluate + NADPH + H+ (R05289, EC 1.2.1.28). Catalysed by benzaldehyde dehydrogenase (NAD): MJQ72_36905.
  2-Methylbenzaldehyde <=> o-Toluate. 2-Methylbenzaldehyde + NADP+ + H2O <=> o-Toluate + NADPH + H+ (R05663, EC 1.2.1.28). Catalysed by benzaldehyde dehydrogenase (NAD): MJQ72_36905.
  3-Methylbenzaldehyde <=> m-Methylbenzoate. 3-Methylbenzaldehyde + NADP+ + H2O <=> m-Methylbenzoate + NADPH + H+ (R05664, EC 1.2.1.28). Catalysed by benzaldehyde dehydrogenase (NAD): MJQ72_36905.
  L-Galactose <=> L-Galactono-1,4-lactone. L-Galactose + NAD+ <=> L-Galactono-1,4-lactone + NADH + H+ (R07675, EC 1.1.1.122). Catalysed by D-threo-aldose 1-dehydrogenase: MJQ72_01185, MJQ72_29530.
  Oxaloacetate <=> L-Aspartate. L-Aspartate + 2-Oxoglutarate <=> Oxaloacetate + L-Glutamate (R00355, EC 2.6.1.1). Catalysed by aspartate aminotransferase: MJQ72_38410.
  (6Z,9Z,12Z,15Z,18Z,21Z)-Tetracosahexaenoyl-CoA => (2E,6Z,9Z,12Z,15Z,18Z,21Z)-Tetracosaheptaenoyl-CoA. (6Z,9Z,12Z,15Z,18Z,21Z)-Tetracosahexaenoyl-CoA + Oxygen <=> (2E,6Z,9Z,12Z,15Z,18Z,21Z)-Tetracosaheptaenoyl-CoA + Hydrogen peroxide (R07934, EC 1.3.3.6). Catalysed by acyl-CoA oxidase: MJQ72_15105.
  (6Z,9Z,12Z,15Z,18Z)-Tetracosapentaenoyl-CoA => (2E,6Z,9Z,12Z,15Z,18Z)-Tetracosahexaenoyl-CoA. (6Z,9Z,12Z,15Z,18Z)-Tetracosapentaenoyl-CoA + Oxygen <=> (2E,6Z,9Z,12Z,15Z,18Z)-Tetracosahexaenoyl-CoA + Hydrogen peroxide (R07950, EC 1.3.3.6). Catalysed by acyl-CoA oxidase: MJQ72_15105.
  Glycine <=> 5-Aminolevulinate. Succinyl-CoA + Glycine <=> 5-Aminolevulinate + CoA + CO2 (R00830, EC 2.3.1.37). Catalysed by 5-aminolevulinate synthase: hemA (MJQ72_25520).
  Anthraniloyl-CoA <=> 2-Methylquinolin-4-ol. Anthraniloyl-CoA + 2 Malonyl-CoA <=> 2-Methylquinolin-4-ol + 3 CO2 + 3 CoA (R12049, EC 2.3.1.-). Catalysed by acyl carrier protein: MJQ72_01910, MJQ72_16610, MJQ72_18875, MJQ72_19470, MJQ72_20230, MJQ72_22575, MJQ72_25080, MJQ72_28315.
  Indoleglycerol phosphate <=> Indole. Indoleglycerol phosphate <=> Indole + D-Glyceraldehyde 3-phosphate (R02340, EC 4.2.1.20). Catalysed by tryptophan synthase alpha chain: trpA; tryptophan synthase beta chain: trpB; tryptophan synthase beta chain: MJQ72_32410.
  Acetyl phosphate <=> Acetyl-CoA. Acetyl-CoA + Orthophosphate <=> CoA + Acetyl phosphate (R00230, EC 2.3.1.8). Catalysed by phosphotransacetylase: MJQ72_22040.
  Acetate <=> Acetyl-CoA. ATP + Acetate + CoA <=> AMP + Diphosphate + Acetyl-CoA (R00235, EC 6.2.1.1). Catalysed by acetyl-CoA synthetase: MJQ72_06395, MJQ72_09735, acs (MJQ72_44495).
  L-Gulonate <=> L-Gulono-1,4-lactone. L-Gulono-1,4-lactone + H2O <=> L-Gulonate (R02933, EC 3.1.1.17). Catalysed by gluconolactonase: MJQ72_27650.
  2-Oxo-3-hydroxy-4-phosphobutanoate <=> O-Phospho-4-hydroxy-L-threonine. O-Phospho-4-hydroxy-L-threonine + 2-Oxoglutarate <=> 2-Oxo-3-hydroxy-4-phosphobutanoate + L-Glutamate (R05085, EC 2.6.1.52). Catalysed by phosphoserine aminotransferase: serC.
  Pyridoxine phosphate <=> Pyridoxal phosphate. Pyridoxine phosphate + Oxygen <=> Hydrogen peroxide + Pyridoxal phosphate (R00278, EC 1.4.3.5). Catalysed by pyridoxamine 5'-phosphate oxidase: pdxH (MJQ72_13575), MJQ72_41745.
  L-4-Hydroxyphenylglycine + L-Arginine + L-Serine <=> Nocardicin G. 5 ATP + 3 L-4-Hydroxyphenylglycine + L-Arginine + L-Serine + H2O <=> 5 AMP + 5 Diphosphate + Nocardicin G + L-4-Hydroxyphenylglycyl-L-arginine (R10880). Catalysed by MbtH protein: MJQ72_09945, MJQ72_33980.
  Pseudooxynicotine <=> 4-Oxo-1-(3-pyridyl)-1-butanone. Pseudooxynicotine + H2O + 2 Ferricytochrome c <=> 4-Oxo-1-(3-pyridyl)-1-butanone + Methylamine + 2 Ferrocytochrome c + 2 H+ (R10103, EC 1.4.2.3). Catalysed by pseudooxynicotine dehydrogenase: MJQ72_19620.
  O-Phospho-L-serine <=> N-[(2S)-2-Amino-2-carboxyethyl]-L-glutamate. O-Phospho-L-serine + L-Glutamate <=> N-[(2S)-2-Amino-2-carboxyethyl]-L-glutamate + Orthophosphate (R11705, EC 2.5.1.140). Catalysed by N-(2-amino-2-carboxyethyl)-L-glutamate synthase: sbnA (MJQ72_08190).
  Thiamin monophosphate <=> Thiamine. Thiamin monophosphate + H2O <=> Thiamine + Orthophosphate (R02135, EC 3.1.3.1, 3.1.3.100). Catalysed by alkaline phosphatase: MJQ72_26865; ribosome biogenesis GTPase / thiamine phosphate phosphatase: rsgA (MJQ72_15685).
  L-Tryptophan <=> Tryptamine. L-Tryptophan <=> Tryptamine + CO2 (R00685, EC 4.1.1.105, 4.1.1.28). Catalysed by aromatic-L-amino-acid/L-tryptophan decarboxylase: MJQ72_25295.
  UDP-N-acetyl-alpha-D-glucosamine <=> UDP-2-acetamido-2,6-dideoxy-beta-L-arabino-hexos-4-ulose. UDP-N-acetyl-alpha-D-glucosamine <=> UDP-2-acetamido-2,6-dideoxy-beta-L-arabino-hexos-4-ulose + H2O (R09697, EC 4.2.1.115). Catalysed by UDP-N-acetylglucosamine 4,6-dehydratase: pseB (MJQ72_40530).
  2-trans,6-trans-Farnesal <=> Farnesoic acid. 2-trans,6-trans-Farnesal + NAD+ + H2O <=> Farnesoic acid + NADH + H+ (R08146, EC 1.2.1.3). Catalysed by aldehyde dehydrogenase (NAD+): MJQ72_07440, MJQ72_10450, MJQ72_37110.
  3-Ureidopropionate <=> beta-Alanine. 3-Ureidopropionate + H2O <=> beta-Alanine + CO2 + Ammonia (R00905, EC 3.5.1.6). Catalysed by beta-ureidopropionase: MJQ72_30735; beta-ureidopropionase / N-carbamoyl-L-amino-acid hydrolase: MJQ72_35070.
  (R)-3-Ureidoisobutyrate <=> (R)-3-Amino-2-methylpropanoate. (R)-3-Ureidoisobutyrate + H2O <=> (R)-3-Amino-2-methylpropanoate + CO2 + Ammonia (R04666, EC 3.5.1.6). Catalysed by beta-ureidopropionase: MJQ72_30735; beta-ureidopropionase / N-carbamoyl-L-amino-acid hydrolase: MJQ72_35070.
  L-Histidine <=> Urocanate. L-Histidine <=> Urocanate + Ammonia (R01168, EC 4.3.1.3). Catalysed by histidine ammonia-lyase: MJQ72_04715, hutH (MJQ72_35080).
  Urocanate <=> 4-Imidazolone-5-propanoate. 4-Imidazolone-5-propanoate <=> Urocanate + H2O (R02914, EC 4.2.1.49). Catalysed by urocanate hydratase: hutU (MJQ72_35075).
  L-Threonine <=> 2-Oxobutanoate. L-Threonine <=> 2-Oxobutanoate + Ammonia (R00996, EC 4.3.1.19). Catalysed by threonine dehydratase: MJQ72_08195, MJQ72_12775, ilvA, MJQ72_29375, MJQ72_44030.
  (Gal)1 (GlcNAc)2 (S)1 <=> (Gal)1 (GlcNAc)1 (S)1. G13074 + H2O <=> G01391 + N-Acetyl-D-glucosamine (R07809, EC 3.2.1.52). Catalysed by hexosaminidase: MJQ72_14415, MJQ72_23855, MJQ72_30930.
  (Gal)1 (GlcNAc)2 (S)2 <=> (Gal)1 (GlcNAc)1 (S)1. G13073 + H2O <=> G01391 + N-Acetyl-D-glucosamine 6-sulfate (R07810, EC 3.2.1.52). Catalysed by hexosaminidase: MJQ72_14415, MJQ72_23855, MJQ72_30930.
  3,4-Dihydro-7-hydroxy-2-methylene-3-oxo-2H-1,4-benzoxazine-5-carboxylate <=> 3,4-Dihydro-7-methoxy-2-methylene-3-oxo-2H-1,4-benzoxazine-5-carboxylic acid (R11364, EC 2.1.1.-). Catalysed by O-methyltransferase: MJQ72_17285.

Name of this pathway: Metabolic pathways - Amycolatopsis sp. EV170708-02-1
KEGG pathway amye01100
